One subsystem of PC (cumbof/muODE), a genome-scale metabolic model of an organism or community that the file does not name: 4 reactions and 4 genes.

reaction | equation | compartment | EC | gene rule | PMID
acetyl-CoA:phosphate acetyltransferase | Phosphate + Acetyl-CoA <-> CoA + Acetylphosphate | cytosol | 2.3.1.8 | CP102288_1_2644 | -
ATP:acetate phosphotransferase | ATP + Acetate <-> ADP + Acetylphosphate | cytosol | 2.7.2.1 | CP102288_1_236 or CP102288_1_2645 | -
Glycerol:NAD+ oxidoreductase | NAD + Glycerol <-> H+ + NADH + D-Glyceraldehyde | cytosol | 1.1.1.21 | CP102288_1_915 | -
ATP:propanoate phosphotransferase | ATP + Propionate <-> ADP + Propionyl phosphate | cytosol | 2.7.2.15, 2.7.2.1 | CP102288_1_236 or CP102288_1_2645 | -

Subsystem: ethanolamine utilization